Organism: Rattus norvegicus
Category: Metabolite Pathway / Metabolic
Propagated by homology from SMP0015087

Reactions and transport
1. PC(14:1(9Z)/15:0) + L-Serine => Choline + PS(14:1(9Z)/15:0); catalysed by Phosphatidylserine synthase 1 (Ptdss1); EC 2.7.8.-
2. Transport: PS(14:1(9Z)/15:0) [Endoplasmic Reticulum Membrane] => PS(14:1(9Z)/15:0) [Mitochondrial Inner Membrane]
3. PS(14:1(9Z)/15:0) => Carbon dioxide + PE(14:1(9Z)/15:0); catalysed by Phosphatidylserine decarboxylase proenzyme, mitochondrial (Pisd)
4. Transport: PE(14:1(9Z)/15:0) [Endoplasmic Reticulum Membrane] => PE(14:1(9Z)/15:0) [Mitochondrial Inner Membrane]
5. Ethanolamine + Adenosine triphosphate => Adenosine diphosphate + Hydrogen Ion + O-Phosphoethanolamine; catalysed by Choline/ethanolamine kinase (Chka); EC 2.7.1.82
6. Cytidine triphosphate + O-Phosphoethanolamine => CDP-Ethanolamine + Pyrophosphate; catalysed by Ethanolamine-phosphate cytidylyltransferase (Pcyt2); EC 2.7.7.14
7. CDP-Ethanolamine + DG(14:1(9Z)/15:0/0:0) => Cytidine monophosphate + PE(14:1(9Z)/15:0); catalysed by Cholinephosphotransferase 1 (Chpt1)

Linked pathways
Phosphatidylcholine Biosynthesis via PC(14:1(9Z)/15:0)

Proteins
Phosphatidylserine decarboxylase proenzyme, mitochondrial (Pisd, D3ZAW2); Phosphatidylserine synthase 1 (Ptdss1, Q5PQL5); Ethanolamine-phosphate cytidylyltransferase (Pcyt2, O88637); Choline kinase alpha (Chka, Q01134); Cholinephosphotransferase 1 (Chpt1, Q66H21)

Metabolites
Adenosine diphosphate; Adenosine triphosphate; CDP-Ethanolamine; Carbon dioxide; Choline; Cytidine monophosphate; Cytidine triphosphate; DG(14:1(9Z)/15:0/0:0); Ethanolamine; Hydrogen Ion; L-Serine; O-Phosphoethanolamine; PC(14:1(9Z)/15:0); PE(14:1(9Z)/15:0); PS(14:1(9Z)/15:0); Pyrophosphate

Description
Phosphatidylethanolamines (PE) are a class of phospholipids that incorporate a phosphoric acid headgroup into a diacylglycerol backbone. They are the second most abundant phospholipid in eukaryotic cell membranes, and contrary to phosphatidylcholine, it is concentrated with phosphatidylserine in the cell membrane's inner leaflet. In the visualization, all enzymes that are dark green in colour are membrane-localized. The first pathway synthesizes phosphatidylethanolamine from ethanolamine via the Kennedy pathway. First, the cytosol-localized enzyme choline/ethanolamine kinase catalyzes the conversion of choline into phosphocholine. Second, choline-phosphate cytidylyltransferase, localized to the endoplasmic reticulum membrane, catalyzes the conversion of phosphocholine to CDP-choline. Last, choline/ethanolaminephosphotransferase catalyzes phosphatidylcholine biosynthesis from CDP-choline. It requires either magnesium or manganese ions as cofactors. Phosphatidylethanolamine is also synthesized from phosphatidylserine at the mitochondrial inner membrane by phosphatidylserine decarboxylase. Phosphatidylserine, itself, is synthesized using a base-exchange reaction with phosphatidylcholine. This reaction is catalyzed by phosphatidylserine synthase which is located in the endoplasmic reticulum membrane.

References
PMID 15057822, PMID 15632090, PMID 22673903, PMID 15489334, PMID 6862014, PMID 2618245

Pathway: Phosphatidylethanolamine Biosynthesis PE(14:1(9Z)/15:0) (SMP0087495, PW088514)